One subsystem of SRR9274879.asm1 (Gibbons-Lab/2021_microbiome_course_data), a genome-scale metabolic model of an organism or community that the file does not name: 13 reactions and 12 genes.
The model file names no subsystems; reactions are grouped by the subsystem or pathway that their identifiers have in BiGG, VMH, KEGG or MetaCyc, so a group may be only a fragment of its pathway.

reaction | equation | compartment | EC | gene rule | PMID
Folate reductase | Folate + Nicotinamide adenine dinucleotide phosphate - reduced + H+ => 7,8-Dihydrofolate + Nicotinamide adenine dinucleotide phosphate | cytosol | 1.5.1.3 | k141_32_133 | -
Formate-tetrahydrofolate ligase | ATP + Formate + 5,6,7,8-Tetrahydrofolate => 10-Formyltetrahydrofolate + ADP + Phosphate | cytosol | 6.3.4.3 | k141_53_143 or k141_89_19 | -
Methenyltetrahydrofolate cyclohydrolase | H2O + 5,10-Methenyltetrahydrofolate <=> 10-Formyltetrahydrofolate + H+ | cytosol | 1.5.1.15, 3.5.4.9 | k141_53_143 or k141_89_19 | -
Glycine Cleavage System | Glycine + Nicotinamide adenine dinucleotide + 5,6,7,8-Tetrahydrofolate => CO2 + 5,10-Methylenetetrahydrofolate + Nicotinamide adenine dinucleotide - reduced + Ammonium | cytosol | 1.4.4.2, 1.8.1.4, 2.1.2.10 | k141_59_18 or (k141_27_62 and k141_59_18) | -
Methylenetetrahydrofolate dehydrogenase (NADP) | 5,10-Methylenetetrahydrofolate + Nicotinamide adenine dinucleotide phosphate <=> 5,10-Methenyltetrahydrofolate + Nicotinamide adenine dinucleotide phosphate - reduced | cytosol | 1.5.1.5 | k141_53_143 or k141_89_19 | -
Methenyltetrahydrofolate cyclohydrolase | H2O + 5,10-Methenyltetrahydrofolate => 10-Formyltetrahydrofolate + H+ | cytosol | 1.5.1.15, 3.5.4.9 | k141_53_143 | -
Tetrahydrofolate aminomethyltransferase | H2O + 5,10-Methenyltetrahydrofolate => 5-Formyltetrahydrofolate + H+ | cytosol | 2.1.2.10 | k141_27_9 | -
5 formethyltetrahydrofolate cyclo ligase | 5-Formyltetrahydrofolate + ATP => ADP + 5,10-Methenyltetrahydrofolate + Phosphate | cytosol | 6.3.3.2 | k141_32_36 | -
Methylenetetrahydrofolate dehydrogenase  NAD | 5,10-Methylenetetrahydrofolate + Nicotinamide adenine dinucleotide => 5,10-Methenyltetrahydrofolate + Nicotinamide adenine dinucleotide - reduced | cytosol | 1.5.1.15 | k141_53_143 | -
5,10-methylenetetrahydrofolate reductase (NADH) | 2 H+ + 5,10-Methylenetetrahydrofolate + Nicotinamide adenine dinucleotide - reduced => 5-Methyltetrahydrofolate + Nicotinamide adenine dinucleotide | cytosol | 1.5.1.20 | k141_53_54 | -
5 10 methylenetetrahydrofolatereductase  NADPH | 2 H+ + 5,10-Methylenetetrahydrofolate + Nicotinamide adenine dinucleotide phosphate - reduced => 5-Methyltetrahydrofolate + Nicotinamide adenine dinucleotide phosphate | cytosol | 1.5.1.20 | k141_53_54 or k141_83_232 | -
2-amino-4-hydroxy-6-hydroxymethyldihydropteridine diphosphokinase | 2 Amino 4 hydroxy 6 hydroxymethyl 7 8 dihydropteridine + ATP => 2 Amino 4 hydroxy 6 hydroxymethyl 7 8 dihydropteridine diphosphate + AMP + H+ | cytosol | - | k141_79_10 or k141_79_12 | -
Dihydropteroate synthase | 2 Amino 4 hydroxy 6 hydroxymethyl 7 8 dihydropteridine diphosphate + 4-Aminobenzoate => Dihydropteroate + Diphosphate | cytosol | 2.5.1.15 | k141_79_11 | -

Genes: k141_79_11, k141_32_133, k141_32_36, k141_53_143, k141_89_19, k141_59_18, k141_27_62, k141_79_10, k141_79_12, k141_53_54, k141_83_232, k141_27_9

Subsystem: Folate Metabolism